Organism: Mus musculus
Category: Metabolic

## Summary
A triglyceride (TG, triacylglycerol, TAG, or triacylglyceride) is an ester derived from glycerol and three fatty acids. Triglycerides are the main constituents of body fat in humans and other animals, as well as vegetable fat. They are also present in the blood to enable the bidirectional transference of adipose fat and blood glucose from the liver, and are a major component of human skin oils (Wikipedia). De novo biosynthesis of triglycerides is also known as the phosphatidic acid pathway, and it is mainly associated with the liver and adipose tissue. All membrane-localized enzymes are coloured dark green in the image. First, dihydroxyacetone phosphate (or glycerone phosphate) from glycolysis is used by the cytosolic enzyme glycerol-3-phosphate dehydrogenase [NAD(+)] to synthesize sn-glycerol 3-phosphate. Second, the mitochondrial outer membrane enzyme glycerol-3-phosphate acyltransferase esterifies an acyl-group to the sn-1 position of sn-glycerol 3-phosphate to form 1-acyl-sn-glycerol 3-phosphate (lysophosphatidic acid or LPA). The next three steps are localized to the endoplasmic reticulum membrane. The enzyme 1-acyl-sn-glycerol-3-phosphate acyltransferase converts LPA into phosphatidic acid (1,2-diacyl-sn-glycerol 3-phosphate) by esterifying an acyl-group to the sn-2 position of the glycerol backbone. Next, magnesium-dependent phosphatidate phosphatase catalyzes the conversion of phosphatidic acid into diacylglycerol. Last, the enzyme diacylglycerol O-acyltransferase synthesizes triacylglycerol from diacylglycerol and a fatty acyl-CoA.

## Proteins
Diacylglycerol O-acyltransferase 1 (Dgat1, Q9Z2A7); Glycerol-3-phosphate acyltransferase 1, mitochondrial (Gpam, Q61586); Phosphatidate phosphatase LPIN1 (Lpin1, Q91ZP3); 1-acyl-sn-glycerol-3-phosphate acyltransferase beta (Agpat2, Q8K3K7); Glycerol-3-phosphate dehydrogenase [NAD(+)], cytoplasmic (Gpd1, P13707)

## Metabolites
Coenzyme A; DG(14:1(9Z)/22:5(4Z,7Z,10Z,13Z,16Z)/0:0); Dihydroxyacetone phosphate; Glycerol 3-phosphate; Hydrogen Ion; LPA(14:1(9Z)/0:0); Myristoleoyl-CoA; NAD; NADH; Osbondoyl-CoA; PA(14:1(9Z)/22:5(4Z,7Z,10Z,13Z,16Z)); Phosphate; TG(14:1(9Z)/22:5(4Z,7Z,10Z,13Z,16Z)/22:5(4Z,7Z,10Z,13Z,16Z)); Water

## Reactions and transport
1. NADH + Dihydroxyacetone phosphate + Hydrogen Ion => NAD + Glycerol 3-phosphate; enzyme: Glycerol-3-phosphate dehydrogenase [NAD(+)], cytoplasmic (Gpd1)
2. Myristoleoyl-CoA + Glycerol 3-phosphate => Coenzyme A + LPA(14:1(9Z)/0:0); enzyme: Glycerol-3-phosphate acyltransferase 1, mitochondrial (Gpam)
3. Transport: LPA(14:1(9Z)/0:0) [Mitochondrial Outer Membrane] => LPA(14:1(9Z)/0:0) [Endoplasmic Reticulum Membrane]
4. Osbondoyl-CoA + LPA(14:1(9Z)/0:0) => Coenzyme A + PA(14:1(9Z)/22:5(4Z,7Z,10Z,13Z,16Z)); enzyme: 1-acyl-sn-glycerol-3-phosphate acyltransferase beta (Agpat2)
5. Water + PA(14:1(9Z)/22:5(4Z,7Z,10Z,13Z,16Z)) => DG(14:1(9Z)/22:5(4Z,7Z,10Z,13Z,16Z)/0:0) + Phosphate; enzyme: Phosphatidate phosphatase LPIN1 (Lpin1)
6. DG(14:1(9Z)/22:5(4Z,7Z,10Z,13Z,16Z)/0:0) + Osbondoyl-CoA => Coenzyme A + TG(14:1(9Z)/22:5(4Z,7Z,10Z,13Z,16Z)/22:5(4Z,7Z,10Z,13Z,16Z)); enzyme: Diacylglycerol O-acyltransferase 1 (Dgat1)

## Linked pathways
Glycolysis via Dihydroxyacetone phosphate

Pathway: De Novo Triacylglycerol Biosynthesis TG(14:1(9Z)/22:5(4Z,7Z,10Z,13Z,16Z)/22:5(4Z,7Z,10Z,13Z,16Z)) (SMP0064729, PW065739)